# Cardiolipin Biosynthesis CL(i-12:0/i-24:0/a-21:0/i-16:0)[rac] (PW519795)

Organism: Homo sapiens
Category: Metabolic

## Summary
Cardiolipin (CL) is an important component of the inner mitochondrial membrane where it constitutes about 20% of the total lipid composition. It is essential for the optimal function of numerous enzymes that are involved in mitochondrial energy metabolism (Wikipedia). Cardiolipin biosynthesis occurs mainly in the mitochondria, but there also exists an alternative synthesis route for CDP-diacylglycerol that takes place in the endoplasmic reticulum. This second route may supplement this pathway. All membrane-localized enzymes are coloured dark green in the image. First, dihydroxyacetone phosphate (or glycerone phosphate) from glycolysis is used by the cytosolic enzyme glycerol-3-phosphate dehydrogenase [NAD(+)] to synthesize sn-glycerol 3-phosphate. Second, the mitochondrial outer membrane enzyme glycerol-3-phosphate acyltransferase esterifies an acyl-group to the sn-1 position of sn-glycerol 3-phosphate to form 1-acyl-sn-glycerol 3-phosphate (lysophosphatidic acid or LPA). Third, the enzyme 1-acyl-sn-glycerol-3-phosphate acyltransferase converts LPA into phosphatidic acid (PA or 1,2-diacyl-sn-glycerol 3-phosphate) by esterifying an acyl-group to the sn-2 position of the glycerol backbone. PA is then transferred to the inner mitochondrial membrane to continue cardiolipin synthesis. Fourth, magnesium-dependent phosphatidate cytidylyltransferase catalyzes the conversion of PA into CDP-diacylglycerol. Fifth, CDP-diacylglycerol--glycerol-3-phosphate 3-phosphatidyltransferase synthesizes phosphatidylglycerophosphate (PGP). Sixth, phosphatidylglycerophosphatase and protein-tyrosine phosphatase dephosphorylates PGP to form phosphatidylglycerol (PG). Last, cardiolipin synthase catalyzes the synthesis of cardiolipin by transferring a phosphatidyl group from a second CDP-diacylglycerol to PG. It requires a divalent metal cation cofactor.

## Reactions among these elements
1. Dihydroxyacetone phosphate + NADH => Glycerol 3-phosphate + NAD; catalyst: Glycerol-3-phosphate dehydrogenase [NAD(+)], cytoplasmic (GPD1)
2. Isododecanoyl-CoA + Glycerol 3-phosphate => Coenzyme A + LysoPA(i-12:0/0:0); catalyst: Glycerol-3-phosphate acyltransferase (GPAM)
3. LysoPA(i-12:0/0:0) + Isotetracosanoyl-CoA => PA(i-12:0/i-24:0) + Coenzyme A; catalyst: 1-Acyl-sn-glycerol-3-phosphate acyltransferase epsilon (AGPAT5)
4. Cytidine triphosphate + PA(i-12:0/i-24:0) => Pyrophosphate + CDP-DG(i-12:0/i-24:0); catalyst: Phosphatidate cytidylyltransferase 2 (CDS2)
5. CDP-DG(i-12:0/i-24:0) + Glycerol 3-phosphate => PGP(i-12:0/i-24:0) + Cytidine monophosphate; catalyst: CDP-diacylglycerol--glycerol-3-phosphate 3-phosphatidyltransferase, mitochondrial (PGS1)

## Proteins
Glycerol-3-phosphate dehydrogenase [NAD(+)], cytoplasmic (GPD1, P21695); 1-Acyl-sn-glycerol-3-phosphate acyltransferase epsilon (AGPAT5, Q9NUQ2); Phosphatidate cytidylyltransferase 2 (CDS2, O95674); CDP-diacylglycerol--glycerol-3-phosphate 3-phosphatidyltransferase, mitochondrial (PGS1, Q32NB8); Phosphatidylglycerophosphatase and protein-tyrosine phosphatase 1 (PTPMT1, Q8WUK0); Cardiolipin synthase (CRLS1, Q9UJA2); Glycerol-3-phosphate acyltransferase

## Genes in the diagram
GPAM

## Metabolites
CDP-DG(a-21:0/i-16:0); CDP-DG(i-12:0/i-24:0); Coenzyme A; Cytidine monophosphate; Cytidine triphosphate; Dihydroxyacetone phosphate; Glycerol 3-phosphate; Hydrogen Ion; Isododecanoyl-CoA; Isotetracosanoyl-CoA; LysoPA(i-12:0/0:0); NAD; NADH; PA(i-12:0/i-24:0); PG(16:0/16:0); PGP(i-12:0/i-24:0); Phosphate; Pyrophosphate; Water

## References
PMID 16678169, PMID 21173190, PMID 22409430, PMID 18238778